Sulfur metabolism in Eggerthella lenta
Subsystem of Eggerthella_lenta_DSM11863 (turnbaughlab/2022_Elenta_metabolicReconstructions), a genome-scale metabolic model of Eggerthella lenta. It holds 3 reactions and 10 genes.

1. S-Methyl-3-phospho-1-thio-D-glycerate phosphohydrolase (MPTGPH)
   Water + S-Methyl-3-phospho-1-thio-D-glycerate <-> proton + S-Methyl-1-thio-D-glycerate + hydrogenphosphate  (cytosol)
   Genes: Eggerthella_lenta_DSM11863.CDS.2030_CDS or Eggerthella_lenta_DSM11863.CDS.2030

2. Thioredoxin reductase (EC 1.8.1.9) (TRDRr)
   proton + Nicotinamide adenine dinucleotide phosphate - reduced + Oxidized thioredoxin <-> Nicotinamide adenine dinucleotide phosphate + Reduced thioredoxin  (cytosol)
   Genes: Eggerthella_lenta_DSM11863.CDS.2922 or Eggerthella_lenta_DSM11863.CDS.2922_CDS

3. Thiosulfate thiol sulfurtransferase (TSULST)
   2 Reduced glutathione + thiosulfate(2-) <-> Oxidized glutathione + Hydrogen sulfide + Sulfite  (cytosol)
   Genes: Eggerthella_lenta_DSM11863.CDS.871 or Eggerthella_lenta_DSM11863.CDS.324_CDS or Eggerthella_lenta_DSM11863.CDS.2887 or Eggerthella_lenta_DSM11863.CDS.324 or Eggerthella_lenta_DSM11863.CDS.871_CDS or Eggerthella_lenta_DSM11863.CDS.2887_CDS

Genes: Eggerthella_lenta_DSM11863.CDS.2030_CDS, Eggerthella_lenta_DSM11863.CDS.2030, Eggerthella_lenta_DSM11863.CDS.2922, Eggerthella_lenta_DSM11863.CDS.2922_CDS, Eggerthella_lenta_DSM11863.CDS.871, Eggerthella_lenta_DSM11863.CDS.324_CDS, Eggerthella_lenta_DSM11863.CDS.2887, Eggerthella_lenta_DSM11863.CDS.324, Eggerthella_lenta_DSM11863.CDS.871_CDS, Eggerthella_lenta_DSM11863.CDS.2887_CDS